AGORA2 Eubacterium cellulosolvens LD2006: Cell wall biosynthesis
Organism: Eubacterium cellulosolvens LD2006
45 reactions and 20 genes.

- N-Acetyl-beta-D-mannosaminyl-1,4-N-acetyl-D- glucosaminyldiphosphoundecaprenol + 45 CDPglycerol ⇌ 45 CMP + 45 H+ + Prenol-45n teichoic acid in the cytosol. CDP-glycerol polyglycerophosphate glycerophosphotransferase, no gene assigned. MetaNetX MNXR28650.
- 45 D-alanine + 45 ATP + Prenol-45n teichoic acid → 45 AMP + 45 H2O + 45 Diphosphate + Prenol-45n teichoic acid-alanine substituted in the cytosol. D-alanine-polyphosphoribitol ligase, no gene assigned. MetaNetX MNXR28649.
- Peptidoglycan polymer (n-1 subunits) + Prenol-45n teichoic acid-alanine substituted ⇌ glycerol teichoic acid (n=45), linked, D-ala substituted + Undecaprenyl phosphate in the cytosol. Teichoic acid D-alanine substituted export, encoded by T358_RS0111350 and (T358_RS0112295 or T358_RS0111370). MetaNetX MNXR28654.
- UDP-N-acetyl-alpha-D-glucosamine(2-) + Undecaprenyl phosphate → UMP + Undecaprenyl diphospho N-acetyl-glucosamine in the cytosol. UDP-N-acetylglucosamine:undecaprenylphosphate N-acetylglucosamine -1-phosphate transferase (EC 2.7.8.33), no gene assigned. MetaNetX MNXR81467.
- H2O + 30 UDP-N-acetyl-D-galactosamine(2-) + 30 UDPglucose ⇌ minor teichoic acid (acetylgalactosamine glucose phosphate, n=30) + 30 UDP + 30 UMP in the cytosol. Minor teichoic acid synthesis (n=30), no gene assigned. MetaNetX MNXR84311.
- UDP-N-acetylmuramoyl-L-alanyl-gamma-D-glutamyl-L-lysyl-D-alanyl-D-alanine + Undecaprenyl phosphate → Undecaprenyl-diphospho-N-acetylmuramoyl-L-alanyl-gamma-D-glutamyl-L-lysyl-D-alanyl-D-alanine + UMP in the cytosol. phospho-N-acetylmuramoyl-pentapeptide-transferase (gamma-glutamate) (EC 2.7.8.13), encoded by T358_RS0100410. MetaNetX MNXR55822.
- Undecaprenyl-diphospho-N-acetylmuramoyl-L-alanyl-gamma-D-glutamyl-L-lysyl-D-alanyl-D-alanine + UDP-N-acetyl-alpha-D-glucosamine(2-) → H+ + Undecaprenyl-diphospho-N-acetylmuramoyl-(N-acetylglucosamine)-L-alanyl-gamma-D-glutamyl-L-lysyl-D-alanyl-D-alanine + UDP in the cytosol. UDP-N-acetylglucosamine-N-acetylmuramyl-(pentapeptide)pyrophosphoryl-undecaprenol N-acetylglucosamine transferase (EC 2.4.1.227), encoded by T358_RS0101985. MetaNetX MNXR55984.
- ATP + Ammonium + Undecaprenyl-diphospho-N-acetylmuramoyl-(N-acetylglucosamine)-L-alanyl-gamma-D-glutamyl-L-lysyl-D-alanyl-D-alanine → ADP + H+ + phosphate + Undecaprenyl-diphospho-N-acetylmuramoyl-(N-acetylglucosamine)-L-alanyl-D-isoglutaminyl-L-lysyl-D-alanyl-D-alanine in the cytosol. glutamine synthetase (uaaGgla) (EC 6.3.1.2), encoded by T358_RS0101870. MetaNetX MNXR83020.
- Undecaprenyl phosphate + UDP-N-acetylmuramoyl-L-alanyl-D-glutamyl-meso-2,6-diaminopimeloyl-D-alanyl-D-alanine → Undecaprenyl-diphospho-N-acetylmuramoyl-L-alanyl-D-glutamyl-meso-2,6-diaminopimeloyl-D-alanyl-D-alanine + UMP in the cytosol. phospho-N-acetylmuramoyl-pentapeptide-transferase (meso-2,6-diaminopimelate) (EC 2.7.8.13), encoded by T358_RS0100410. MetaNetX MNXR4101.
- UDP-N-acetyl-alpha-D-glucosamine(2-) + Undecaprenyl-diphospho-N-acetylmuramoyl-L-alanyl-D-glutamyl-meso-2,6-diaminopimeloyl-D-alanyl-D-alanine → H+ + Undecaprenyl-diphospho-N-acetylmuramoyl-(N-acetylglucosamine)-L-ala-D-glu-meso-2,6-diaminopimeloyl-D-ala-D-ala + UDP in the cytosol. UDP-N-acetylglucosamine-N-acetylmuramyl-(pentapeptide)pyrophosphoryl-undecaprenol N-acetylglucosamine transferase (EC 2.4.1.227), encoded by T358_RS0101985. MetaNetX MNXR55985.
- ATP + Ammonium + Undecaprenyl-diphospho-N-acetylmuramoyl-(N-acetylglucosamine)-L-ala-D-glu-meso-2,6-diaminopimeloyl-D-ala-D-ala → ADP + H+ + phosphate + Undecaprenyl-diphospho-N-acetylmuramoyl-(N-acetylglucosamine)-L-alanyl-D-glutaminyl-meso-2,6-diaminopimeloyl-D-alanyl-D-alanine in the cytosol. glutamine synthetase (uaagmda) (EC 6.3.1.2), encoded by T358_RS0101870. MetaNetX MNXR83021.
- Peptidoglycan polymer (n-1 subunits) + H+ + Undecaprenyl-diphospho-N-acetylmuramoyl-(N-acetylglucosamine)-L-ala-D-glu-meso-2,6-diaminopimeloyl-D-ala-D-ala → Peptidoglycan polymer (n subunits) + CO2 + Undecaprenyl diphosphate in the cytosol. Peptidoglycan subunit synthesis, encoded by T358_RS17165. MetaNetX MNXR67415.
- H2O + Undecaprenyl diphosphate → H+ + phosphate + Undecaprenyl phosphate in the cytosol. undecaprenyl-diphosphatase (EC 3.6.1.27), encoded by T358_RS0104070 or T358_RS0112895. MetaNetX MNXR55989.
- Peptidoglycan polymer (n-1 subunits) + Prenol-45n teichoic acid-glucose substituted ⇌ glycerol teichoic acid (n=45), linked, glucose substituted + Undecaprenyl phosphate in the cytosol. Teichoic acid glucose substituted export, encoded by (T358_RS0112295 or T358_RS0111370) and T358_RS0111350. MetaNetX MNXR28653.
- Peptidoglycan polymer (n-1 subunits) + Prenol-45n teichoic acid ⇌ glycerol teichoic acid (n=45), linked, unsubstituted + Undecaprenyl phosphate in the cytosol. Teichoic acid unsubstituted export, encoded by T358_RS0111350 and (T358_RS0111370 or T358_RS0112295). MetaNetX MNXR28652.
- Prenol-45n teichoic acid + 45 UDPglucose ⇌ 45 H+ + Prenol-45n teichoic acid-glucose substituted + 45 UDP in the cytosol. Polyglycerol-phosphate alpha-glucosyltransferase, no gene assigned. MetaNetX MNXR80491.
- Acetyl-CoA + D-Glucosamine 1-phosphate → N-Acetyl-D-glucosamine 1-phosphate + CoA + H+ in the cytosol. glucosamine-1-phosphate N-acetyltransferase (EC 2.3.1.157), encoded by T358_RS0102265 and unknown gene. MetaNetX MNXR2417.
- ATP + Ammonium + Undecaprenyl-diphospho-N-acetylmuramoyl-(N-acetylglucosamine)-L-alanyl-D-glutamyl-L-lysyl-D-alanyl-D-alanine → ADP + H+ + phosphate + Undecaprenyl-diphospho-N-acetylmuramoyl-(N-acetylglucosamine)-L-alanyl-D-glutaminyl-L-lysyl-D-alanyl-D-alanine in the cytosol. glutamine synthetase (uaaAgld) (EC 6.3.1.2), encoded by T358_RS0101870. MetaNetX MNXR83019.
- Glycerol 3-phosphate + fa6coa,Iso-C16:0 CoA Isohexadecanoyl-CoA ⇌ 1-hexadecanoyl-sn-glycerol 3-phosphate + CoA in the cytosol. Hexadecanoyl(palmitoyl)-glycerol-3-phosphate O-acyltransferase, encoded by T358_RS0102320 and (T358_RS0107580 or T358_RS0113520). MetaNetX MNXR80496.
- 1,2-Diisoheptadecanoyl-sn-glycerol + UDPglucose ⇌ H+ + Monoglucosyl-1,2 diisoheptadecanoylglycerol + UDP in the cytosol. isoheptadecanoyl-UDP-glucosyltransferase (monoglucosyl), no gene assigned. MetaNetX MNXR80528.
- Monoglucosyl-1,2 diisoheptadecanoylglycerol + UDPglucose ⇌ Diglucosyl-1,2 diisoheptadecanoylglycerol + H+ + UDP in the cytosol. isoheptadecanoyl-UDP-glucosyltransferase (diglucosyl), no gene assigned. MetaNetX MNXR80519.
- 24 CDPglycerol + Diglucosyl-1,2 diisoheptadecanoylglycerol ⇌ 24 CMP + 24 H+ + Isoheptadecanoyllipoteichoic acid (n=24), linked, unsubstituted in the cytosol. isoheptadecanoyl-lipoteichoic acid synthesis (n=24), linked, unsubstituted (EC 2.7.8.12), no gene assigned. MetaNetX MNXR28749.
- Isoheptadecanoyllipoteichoic acid (n=24), linked, unsubstituted + 24 UDPglucose ⇌ 24 H+ + Isoheptadecanoyllipoteichoic acid (n=24), linked, glucose substituted + 24 UDP in the cytosol. Isoheptadecanoyl-lipoteichoic acid synthesis n=24 linked glucose substituted, no gene assigned. MetaNetX MNXR80537.
- 24 D-alanine + 24 ATP + Isoheptadecanoyllipoteichoic acid (n=24), linked, unsubstituted → 24 AMP + 24 H2O + Isoheptadecanoyllipoteichoic acid (n=24), linked, D-alanine substituted + 24 Diphosphate in the cytosol. Isoheptadecanoyl-lipoteichoic acid synthesis n=24 unlinked D-alanine substituted, no gene assigned. MetaNetX MNXR28776.
- Isoheptadecanoyllipoteichoic acid (n=24), linked, unsubstituted + 24 UDP-N-acetyl-alpha-D-glucosamine(2-) ⇌ 24 H+ + Isoheptadecanoyllipoteichoic acid (n=24), linked, N-acetyl-D-glucosamine + 24 UDP in the cytosol. isoheptadecanoyl-lipoteichoic acid synthesis (n=24), linked, N-acetylglucosamine substituted (EC 2.7.8.-), no gene assigned. MetaNetX MNXR67457.
- D-Glucosamine 1-phosphate ⇌ D-Glucosamine 6-phosphate in the cytosol. phosphoglucosamine mutase (EC 5.4.2.10), encoded by T358_RS0102580. MetaNetX MNXR4183.
- Glycerol 3-phosphate + Stearoyl-CoA (n-C18:0CoA) → 1-octadecanoyl-sn-glycerol 3-phosphate + CoA in the cytosol. Stearoyl-glycerol-3-phosphate O-acyltransferase, encoded by T358_RS0102320 and (T358_RS0113520 or T358_RS0107580). MetaNetX MNXR92341.
- 1,2-Diacyl-sn-glycerol (dioctadecanoyl, n-C18:0) + UDPglucose → H+ + Monoglucosyl-1,2 distearoylglycerol + UDP in the cytosol. Stearoyl-UDP-glucosyltransferase monoglucosyl, no gene assigned. MetaNetX MNXR94335.
- Monoglucosyl-1,2 distearoylglycerol + UDPglucose → Diglucosyl-1,2 distearoylglycerol + H+ + UDP in the cytosol. Stearoyl-UDP-glucosyltransferase diglucosyl, no gene assigned. MetaNetX MNXR80518.
- 24 CDPglycerol + Diglucosyl-1,2 distearoylglycerol ⇌ 24 CMP + 24 H+ + Stearoyllipoteichoic acid (n=24), linked, unsubstituted in the cytosol. stearoyl-lipoteichoic acid synthesis (n=24), linked, unsubstituted (EC 2.7.8.12), no gene assigned. MetaNetX MNXR28748.
- Stearoyllipoteichoic acid (n=24), linked, unsubstituted + 24 UDPglucose ⇌ 24 H+ + Stearoyllipoteichoic acid (n=24), linked, glucose substituted + 24 UDP in the cytosol. Stearoyl-lipoteichoic acsd synthesis n=24 linked glucose substituted, no gene assigned. MetaNetX MNXR80536.
- 24 D-alanine + 24 ATP + Stearoyllipoteichoic acid (n=24), linked, unsubstituted → 24 AMP + 24 H2O + 24 Diphosphate + Stearoyllipoteichoic acid (n=24), linked, D-alanine substituted in the cytosol. Stearoyl-lipoteichoic acid synthesis n=24 unlinked D-alanine substituted, no gene assigned. MetaNetX MNXR28775.
- Stearoyllipoteichoic acid (n=24), linked, unsubstituted + 24 UDP-N-acetyl-alpha-D-glucosamine(2-) ⇌ 24 H+ + Stearoyllipoteichoic acid (n=24), linked, N-acetyl-D-glucosamine + 24 UDP in the cytosol. stearoyl-lipoteichoic acid synthesis (n=24), linked, N-acetylglucosamine substituted (EC 2.7.8.-), no gene assigned. MetaNetX MNXR67456.
- Glycerol 3-phosphate + Tetradecanoyl-CoA (n-C14:0CoA) ⇌ 1-tetradecanoyl-sn-glycerol 3-phosphate + CoA in the cytosol. Tetradecanoyl-CoA(myristoyl)-glycerol-3-phosphate O-acyltransferase, encoded by T358_RS0102320 and (T358_RS0113520 or T358_RS0107580). MetaNetX MNXR28660.
- dTDP-4-dehydro-6-deoxy-alpha-D-glucose(2-) → dTDP-4-dehydro-6-deoxy-L-mannose(2-) in the cytosol. DTDP-4-Dehydrorhamnose 3, 5-Epimerase (EC 5.1.3.13), encoded by T358_RS0111345. MetaNetX MNXR74752.
- 24 CDPglycerol + Diglucosyl-1,2 dianteisoheptadecanoylglycerol ⇌ Anteisoheptadecanoyllipoteichoic acid (n=24), linked, unsubstituted + 24 CMP + 24 H+ in the cytosol. anteisoheptadecanoyl-lipoteichoic acid synthesis (n=24), linked, unsubstituted (EC 2.7.8.12), no gene assigned. MetaNetX MNXR28750.
- Anteisoheptadecanoyllipoteichoic acid (n=24), linked, unsubstituted + 24 UDPglucose ⇌ Anteisoheptadecanoyllipoteichoic acid (n=24), linked, glucose substituted + 24 H+ + 24 UDP in the cytosol. Anteisoheptadecanoyl-lipoteichoic acid synthesis n=24 linked glucose substituted, no gene assigned. MetaNetX MNXR80538.
- Anteisoheptadecanoyllipoteichoic acid (n=24), linked, unsubstituted + 24 D-alanine + 24 ATP → Anteisoheptadecanoyllipoteichoic acid (n=24), linked, D-alanine substituted + 24 AMP + 24 H2O + 24 Diphosphate in the cytosol. Anteisoheptadecanoyl-lipoteichoic acid synthesis n=24 unlinked D-alanine substituted, no gene assigned. MetaNetX MNXR28777.
- Anteisoheptadecanoyllipoteichoic acid (n=24), linked, unsubstituted + 24 UDP-N-acetyl-alpha-D-glucosamine(2-) ⇌ Anteisoheptadecanoyllipoteichoic acid (n=24), linked, N-acetyl-D-glucosamine + 24 H+ + 24 UDP in the cytosol. anteisoheptadecanoyl-lipoteichoic acid synthesis (n=24), linked, N-acetylglucosamine substituted (EC 2.7.8.-), no gene assigned. MetaNetX MNXR67458.
- H+ + NADPH + UDP-N-acetyl-3-O-(1-carboxyvinyl)-D-glucosamine → NADP+ + UDP-N-acetylmuramate in the cytosol. UDP-N-acetylenolpyruvoylglucosamine reductase (EC 1.1.1.158), encoded by T358_RS0105120. MetaNetX MNXR55988.
- L-alanine + ATP + UDP-N-acetylmuramate → ADP + H+ + phosphate + UDP-N-acetylmuramoyl-L-alanine in the cytosol. UDP-N-acetylmuramoyl-L-alanine synthetase (EC 6.3.2.8), encoded by T358_RS0101445. MetaNetX MNXR55986.
- ATP + D-Glutamate + UDP-N-acetylmuramoyl-L-alanine → ADP + H+ + phosphate + UDP-N-acetylmuramoyl-L-alanyl-D-glutamate in the cytosol. UDP-N-acetylmuramoyl-L-alanyl-D-glutamate synthetase (EC 6.3.2.9), encoded by T358_RS0100405. MetaNetX MNXR5205.
- meso-2,6-Diaminoheptanedioate + ATP + UDP-N-acetylmuramoyl-L-alanyl-D-glutamate → ADP + H+ + phosphate + UDP-N-acetylmuramoyl-L-alanyl-D-gamma-glutamyl-meso-2,6-diaminopimelate in the cytosol. UDP-N-acetylmuramoyl-L-alanyl-D-glutamyl-meso-2,6-diaminopimelate synthetase (EC 6.3.2.13), encoded by T358_RS0100660. MetaNetX MNXR5186.
- D-Alanyl-D-alanine + ATP + UDP-N-acetylmuramoyl-L-alanyl-D-gamma-glutamyl-meso-2,6-diaminopimelate → ADP + H+ + phosphate + UDP-N-acetylmuramoyl-L-alanyl-D-glutamyl-meso-2,6-diaminopimeloyl-D-alanyl-D-alanine in the cytosol. UDP-N-acetylmuramoyl-L-alanyl-D-glutamyl-meso-2,6-diaminopimeloyl-D-alanyl-D-alanine synthetase (EC 6.3.2.15), no gene assigned. MetaNetX MNXR5251.
- Farnesyl diphosphate + 8 Isopentenyl diphosphate → 8 Diphosphate + Undecaprenyl diphosphate in the cytosol. Undecaprenyl diphosphate synthase (EC 2.5.1.31), encoded by T358_RS0113315. MetaNetX MNXR55990.